One subsystem of AGORA2 Escherichia coli DEC10F, a genome-scale metabolic model of Escherichia coli DEC10F, version 2.01: 18 reactions and 10 genes.

1. Hydrolysis of L-alanyl-L-aspartate, EC 3.4.11.23
   L-alanyl-L-aspartate + H2O <-> L-alanine + L-aspartate  (cytosol)
   Genes: (BD14_RS24565 or WP_001018194.1) or BD14_RS25965 or BD14_RS10690 or BD14_RS19490 or BD14_RS23895 or BD14_RS20075 or (BD14_RS10035 or WP_000133582.1) or (BD14_RS25775 or BD14_RS20075)
   MetaNetX MNXR63966

2. Hydrolysis of L-alanyl-L-glutamine, EC 3.4.11.23
   L-alanyl-L-glutamine + H2O <-> L-alanine + L-glutamine  (cytosol)
   Genes: (BD14_RS24565 or WP_001018194.1) or BD14_RS25965 or BD14_RS10690 or BD14_RS19490 or BD14_RS23895 or BD14_RS20075 or (BD14_RS10035 or WP_000133582.1) or (BD14_RS20075 or BD14_RS25775)
   MetaNetX MNXR63967

3. Hydrolysis of L-alanyl-L-glutamate, EC 3.4.11.23
   L-alanyl-L-glutamate + H2O <-> L-alanine + L-glutamate  (cytosol)
   Genes: (WP_001018194.1 or BD14_RS24565) or BD14_RS25965 or BD14_RS10690 or BD14_RS19490 or BD14_RS23895 or BD14_RS20075 or (WP_000133582.1 or BD14_RS10035) or (BD14_RS20075 or BD14_RS25775)
   MetaNetX MNXR46338

4. Hydrolysis of L-alanylglycine, EC 3.4.11.23
   L-alanylglycine + H2O <-> L-alanine + Glycine  (cytosol)
   Genes: (WP_001018194.1 or BD14_RS24565) or BD14_RS25965 or BD14_RS10690 or BD14_RS19490 or BD14_RS23895 or BD14_RS20075 or (WP_000133582.1 or BD14_RS10035) or (BD14_RS20075 or BD14_RS25775)
   MetaNetX MNXR63968

5. Hydrolysis of L-alanyl-L-histidine, EC 3.4.11.23
   L-alanyl-L-histidine + H2O <-> L-alanine + L-histidine  (cytosol)
   Genes: (WP_001018194.1 or BD14_RS24565) or BD14_RS25965 or BD14_RS10690 or BD14_RS19490 or BD14_RS23895 or BD14_RS20075 or (WP_000133582.1 or BD14_RS10035) or (BD14_RS25775 or BD14_RS20075)
   MetaNetX MNXR63969

6. Hydrolysis of L-alanyl-L-leucine, EC 3.4.11.23
   L-alanyl-L-leucine + H2O <-> L-alanine + L-leucine  (cytosol)
   Genes: (WP_001018194.1 or BD14_RS24565) or BD14_RS25965 or BD14_RS10690 or BD14_RS19490 or BD14_RS23895 or BD14_RS20075 or (BD14_RS10035 or WP_000133582.1) or (BD14_RS25775 or BD14_RS20075)
   MetaNetX MNXR14387

7. Hydrolysis of L-alanyl-L-threonine, EC 3.4.11.23
   L-alanyl-L-threonine + H2O <-> L-alanine + L-threonine  (cytosol)
   Genes: (WP_001018194.1 or BD14_RS24565) or BD14_RS25965 or BD14_RS10690 or BD14_RS19490 or BD14_RS23895 or BD14_RS20075 or (BD14_RS10035 or WP_000133582.1) or (BD14_RS25775 or BD14_RS20075)
   MetaNetX MNXR80879

8. Hydrolysis of L-methionyl-L-alanine, EC 3.4.11.23
   H2O + L-methionyl-L-alanine <-> L-alanine + L-methionine  (cytosol)
   Genes: (BD14_RS24565 or WP_001018194.1) or BD14_RS25965 or BD14_RS10690 or BD14_RS19490 or BD14_RS23895 or BD14_RS20075 or (WP_000133582.1 or BD14_RS10035) or (BD14_RS20075 or BD14_RS25775)
   MetaNetX MNXR80876

9. Hydrolysis of Glycyl-L-methionine, EC 3.4.11.23
   Glycyl-L-methionine + H2O <-> Glycine + L-methionine  (cytosol)
   Genes: (BD14_RS24565 or WP_001018194.1) or BD14_RS25965 or BD14_RS10690 or BD14_RS19490 or BD14_RS23895 or BD14_RS20075 or (WP_000133582.1 or BD14_RS10035) or (BD14_RS20075 or BD14_RS25775)
   MetaNetX MNXR63965

10. Hydrolysis of Glycyl-L-asparagine, EC 3.4.11.23
   Glycyl-L-asparagine + H2O <-> L-asparagine + Glycine  (cytosol)
   Genes: (WP_001018194.1 or BD14_RS24565) or BD14_RS25965 or BD14_RS10690 or BD14_RS19490 or BD14_RS23895 or BD14_RS20075 or (WP_000133582.1 or BD14_RS10035) or (BD14_RS25775 or BD14_RS20075)
   MetaNetX MNXR63971

11. Hydrolysis of Glycyl-L-aspartate, EC 3.4.11.23
   Glycyl-L-aspartate + H2O <-> L-aspartate + Glycine  (cytosol)
   Genes: (WP_001018194.1 or BD14_RS24565) or BD14_RS25965 or BD14_RS10690 or BD14_RS19490 or BD14_RS23895 or BD14_RS20075 or (BD14_RS10035 or WP_000133582.1) or (BD14_RS25775 or BD14_RS20075)
   MetaNetX MNXR63975

12. Hydrolysis of Glycyl-L-glutamine, EC 3.4.11.23
   Glycyl-L-glutamine + H2O <-> L-glutamine + Glycine  (cytosol)
   Genes: (BD14_RS24565 or WP_001018194.1) or BD14_RS25965 or BD14_RS10690 or BD14_RS19490 or BD14_RS23895 or BD14_RS20075 or (WP_000133582.1 or BD14_RS10035) or (BD14_RS25775 or BD14_RS20075)
   MetaNetX MNXR63972

13. Hydrolysis of Glycyl-L-glutamate, EC 3.4.11.23
   Glycyl-L-glutamate + H2O <-> L-glutamate + Glycine  (cytosol)
   Genes: (WP_001018194.1 or BD14_RS24565) or BD14_RS25965 or BD14_RS10690 or BD14_RS19490 or BD14_RS23895 or BD14_RS20075 or (BD14_RS10035 or WP_000133582.1) or (BD14_RS25775 or BD14_RS20075)
   MetaNetX MNXR63973

14. Hydrolysis of Glycylleucine, EC 3.4.11.2
   Glycylleucine + H2O <-> Glycine + L-leucine  (cytosol)
   Genes: (WP_001018194.1 or BD14_RS24565) or BD14_RS25965 or BD14_RS10690 or BD14_RS19490 or BD14_RS23895 or BD14_RS20075 or (BD14_RS10035 or WP_000133582.1) or (BD14_RS20075 or BD14_RS25775)
   MetaNetX MNXR100349

15. Hydrolysis of Glycylphenylalanine, EC 3.4.11.2
   Glycylphenylalanine + H2O <-> Glycine + L-phenylalanine  (cytosol)
   Genes: (WP_001018194.1 or BD14_RS24565) or BD14_RS25965 or BD14_RS10690 or BD14_RS19490 or BD14_RS23895 or BD14_RS20075 or (WP_000133582.1 or BD14_RS10035) or (BD14_RS25775 or BD14_RS20075)
   MetaNetX MNXR100357

16. Hydrolysis of Prolylglycine, EC 3.4.13.18
   Glycylproline + H2O <-> Glycine + L-proline  (cytosol)
   Genes: (WP_001018194.1 or BD14_RS24565) or BD14_RS25965 or BD14_RS10690 or BD14_RS19490 or BD14_RS23895 or BD14_RS20075 or (WP_000133582.1 or BD14_RS10035) or (BD14_RS20075 or BD14_RS25775)
   MetaNetX MNXR100360

17. Hydrolysis of Glycyl-L-tyrosine, EC 3.4.11.23
   Glycyl-L-tyrosine + H2O <-> Glycine + L-tyrosine  (cytosol)
   Genes: (WP_001018194.1 or BD14_RS24565) or BD14_RS25965 or BD14_RS10690 or BD14_RS19490 or BD14_RS23895 or BD14_RS20075 or (BD14_RS10035 or WP_000133582.1) or (BD14_RS25775 or BD14_RS20075)
   MetaNetX MNXR29607

18. Gly-Cys aminopeptidase
   Gly-Cys + H2O -> L-cysteine + Glycine  (cytosol)
   Genes: (WP_001018194.1 or BD14_RS24565) or BD14_RS25965 or BD14_RS10690 or BD14_RS19490 or BD14_RS23895 or BD14_RS20075 or (BD14_RS10035 or WP_000133582.1) or (BD14_RS20075 or BD14_RS25775)
   MetaNetX MNXR29604

Subsystem: Peptide metabolism